beta-Alanine metabolism in Geobacillus thermodenitrificans (strain NG80-2)
Subsystem of Path2Models BMID000000141494, a genome-scale metabolic model of Geobacillus thermodenitrificans (strain NG80-2). It holds 10 reactions and 21 genes.
The model assigns no subsystems; reactions are grouped by the KEGG pathway of their KEGG reaction, so a group may be only a fragment of its pathway. Arrows are two-way because the pipeline did not curate directions.

- H2O + 4-ammoniobutanal + NAD(+) ⇌ 2 H(+) + NADH(2-) + 4-aminobutanoate in the intracellular. 4-aminobutanal:NAD+ 1-oxidoreductase (EC 1.2.1.-, 1.2.1.19, 1.2.1.3), encoded by GTNG_0293 or GTNG_0349 or GTNG_1271 or GTNG_1865 or GTNG_3117.
- CoA + 3-oxopropanoate + NAD(+) ⇌ NADH(2-) + CO(2) + acetyl-CoA(4-) in the intracellular. 3-Oxopropanoate:NAD+ oxidoreductase (decarboxylating, CoA-acetylating) (EC 1.2.1.-, 1.2.1.18, 1.2.1.27), encoded by GTNG_1806 or GTNG_1849 or MetaCyc_GIXT_1883_MONOMER or MetaCyc_GIXT_1926_MONOMER.
- CO(2) + acetyl-CoA(4-) + NADPH ⇌ CoA + 3-oxopropanoate + NADP(+) in the intracellular. 3-Oxopropanoate:NADP+ oxidoreductase (decarboxylating, CoA-acetylating) (EC 1.2.1.-, 1.2.1.18), encoded by GTNG_1806 or GTNG_1849.
- 3-oxopropanoate + L-glutamate ⇌ beta-alanine zwitterion + 2-oxoglutarate in the intracellular. beta-alanine:2-oxoglutarate aminotransferase (EC 2.6.1.19, 2.6.1.55), encoded by GTNG_1828 or MetaCyc_GIXT_1905_MONOMER.
- H(+) + diphosphate(3-) + AMP + (R)-pantothenate ⇌ beta-alanine zwitterion + ATP + (R)-pantoate in the intracellular. (R)-Pantoate:beta-alanine ligase (AMP-forming) (EC 6.3.2.1), encoded by GTNG_2112 or MetaCyc_GIXT_2191_MONOMER.
- H(+) + L-aspartate(1-) ⇌ CO(2) + beta-alanine zwitterion in the intracellular. L-aspartate 1-carboxy-lyase (beta-alanine-forming) (EC 4.1.1.11, 4.1.1.15), encoded by GTNG_2111 or MetaCyc_GIXT_2190_MONOMER.
- H2O + 3-ammoniopropanal + NAD(+) ⇌ 2 H(+) + NADH(2-) + beta-alanine zwitterion in the intracellular. 3-aminopropanal:NAD+ oxidoreductase (EC 1.2.1.-, 1.2.1.19, 1.2.1.3, 1.2.1.5, 1.2.1.8), encoded by GTNG_0293 or GTNG_0349 or GTNG_1271 or GTNG_1865 or GTNG_3117.
- 3-oxopropanoate + L-alanine zwitterion ⇌ beta-alanine zwitterion + pyruvate in the intracellular. L-Alanine:3-oxopropanoate aminotransferase (EC 2.6.1.18), encoded by GTNG_1828.
- H(+) + 5'-S-methyl-5'-thioadenosine + spermine(4+) ⇌ spermidine(3+) + S-adenosylmethioninaminium in the intracellular. S-adenosylmethioninamine:spermidine 3-aminopropyltransferase (EC 2.5.1.16, 2.5.1.22), encoded by GTNG_1637 or GTNG_3350.
- H(+) + propionyl-CoA(4-) + FAD ⇌ H(+) + FADH2 + acryloyl-CoA(4-) in the intracellular. Propanoyl-CoA:(acceptor) 2,3-oxidoreductase (EC 1.3.8.7, 1.3.99.3), encoded by GTNG_0890 or GTNG_1171 or GTNG_1503 or GTNG_3338.